# Cardiolipin Biosynthesis CL(11:0/18:0/i-20:0/24:0) (SMP0259624)

Organism: Mus musculus
Category: Metabolite Pathway / Metabolic

## Description
Cardiolipin (CL) is an important component of the inner mitochondrial membrane where it constitutes about 20% of the total lipid composition. It is essential for the optimal function of numerous enzymes that are involved in mitochondrial energy metabolism (Wikipedia). Cardiolipin biosynthesis occurs mainly in the mitochondria, but there also exists an alternative synthesis route for CDP-diacylglycerol that takes place in the endoplasmic reticulum. This second route may supplement this pathway. All membrane-localized enzymes are coloured dark green in the image. First, dihydroxyacetone phosphate (or glycerone phosphate) from glycolysis is used by the cytosolic enzyme glycerol-3-phosphate dehydrogenase [NAD(+)] to synthesize sn-glycerol 3-phosphate. Second, the mitochondrial outer membrane enzyme glycerol-3-phosphate acyltransferase esterifies an acyl-group to the sn-1 position of sn-glycerol 3-phosphate to form 1-acyl-sn-glycerol 3-phosphate (lysophosphatidic acid or LPA). Third, the enzyme 1-acyl-sn-glycerol-3-phosphate acyltransferase converts LPA into phosphatidic acid (PA or 1,2-diacyl-sn-glycerol 3-phosphate) by esterifying an acyl-group to the sn-2 position of the glycerol backbone. PA is then transferred to the inner mitochondrial membrane to continue cardiolipin synthesis. Fourth, magnesium-dependent phosphatidate cytidylyltransferase catalyzes the conversion of PA into CDP-diacylglycerol. Fifth, CDP-diacylglycerol--glycerol-3-phosphate 3-phosphatidyltransferase synthesizes phosphatidylglycerophosphate (PGP). Sixth, phosphatidylglycerophosphatase and protein-tyrosine phosphatase dephosphorylates PGP to form phosphatidylglycerol (PG). Last, cardiolipin synthase catalyzes the synthesis of cardiolipin by transferring a phosphatidyl group from a second CDP-diacylglycerol to PG. It requires a divalent metal cation cofactor.

## References
PMID 3027100, PMID 3755721, PMID 3015943, PMID 1721057, PMID 16682971, PMID 16141072